PEPTIDOGLYCANSYN-PWY2 in an organism or community that the file does not name
Subsystem of 380_genome (pavan-kumar-s/community_modelling), a genome-scale metabolic model of an organism or community that the file does not name. It holds 14 reactions and 10 genes.

1. glutamate racemase (rxn00193_c0), EC 5.1.1.3
   L-Glutamate <-> D-Glutamate  (cytosol)
   Genes: NODE_1_532255_531464

2. UDP-N-acetylmuramoyl-L-alanine:D-glutamate ligase(ADP-forming) (rxn02008_c0), EC 6.3.2.9
   ATP + D-Glutamate + UDP-N-acetylmuramoyl-L-alanine -> Phosphate + H+ + ADP + UDP-N-acetylmuramoyl-L-alanyl-D-glutamate  (cytosol)
   Genes: NODE_3_498499_499857

3. UDP-N-acetylmuramoyl-L-alanyl-D-glutamate:(L)-meso-2,6-diaminoheptanedioate gamma-ligase (ADP-forming) (rxn02011_c0), EC 6.3.2.13
   ATP + meso-2,6-Diaminopimelate + UDP-N-acetylmuramoyl-L-alanyl-D-glutamate -> Phosphate + H+ + ADP + UDP-N-acetylmuramoyl-L-alanyl-D-gamma-glutamyl-meso-2-6-diaminopimelate  (cytosol)
   Genes: NODE_8_211983_210538

4. UDP-N-acetylmuramoyl-L-alanyl-D-glutamyl-meso-2,6-diaminoheptanedioate:D-alanyl-D-alanine ligase(ADP-forming) (rxn03164_c0), EC 6.3.2.10
   ATP + Ala-Ala + UDP-N-acetylmuramoyl-L-alanyl-D-gamma-glutamyl-meso-2-6-diaminopimelate -> Phosphate + H+ + ADP + UDP-N-acetylmuramoyl-L-alanyl-D-glutamyl-6-carboxy-L-lysyl-D-alanyl- D-alanine  (cytosol)
   Genes: NODE_1_566184_567548

5. UDP-N-acetylmuramoyl-L-alanyl-gamma-D-glutamyl-meso-2,6-diaminopimeloyl-D-alanyl-D-alanine:undecaprenyl-phosphate phospho-N-acetylmuramoyl-pentapeptide-transferase (rxn03904_c0), EC 2.7.8.13
   Undecaprenylphosphate + UDP-N-acetylmuramoyl-L-alanyl-D-glutamyl-6-carboxy-L-lysyl-D-alanyl- D-alanine <-> UMP + Undecaprenyl-diphospho-N-acetylmuramoyl-L-alanyl-D-glutamyl-meso-2-6-diaminopimeloyl-D-alanyl-D-alanine  (cytosol)
   Genes: NODE_3_497557_498483

6. UDPMurAc(oyl-L-Ala-D-gamma-Glu-L-Lys-D-Ala-D-Ala):undecaprenyl-phosphate phospho-N-acetylmuramoyl-pentapeptide-transferase (rxn03903_c0), EC 2.7.8.13
   Undecaprenylphosphate + UDPMurAc(oyl-L-Ala-D-gamma-Glu-L-Lys-D-Ala-D-Ala) <-> UMP + MurAc(oyl-L-Ala-D-gamma-Glu-L-Lys-D-Ala-D-Ala)-diphospho- undecaprenol  (cytosol)
   Genes: NODE_3_497557_498483

7. UDP-N-acetyl-D-glucosamine:N-acetyl-alpha-D-muramyl(oyl-L-Ala-gamma-D-Glu-L-Lys-D-Ala-D-Ala)-diphosphoundecaprenol 4-beta-N-acetylglucosaminlytransferase (rxn03933_c0), EC 2.4.1.227
   UDP-N-acetylglucosamine + MurAc(oyl-L-Ala-D-gamma-Glu-L-Lys-D-Ala-D-Ala)-diphospho- undecaprenol <-> UDP + Undecaprenyl-diphospho-N-acetylmuramoyl-(N-acetylglucosamine)-L-alanyl-gamma-D-glutamyl-L-lysyl-D-alanyl-D-alanine  (cytosol)
   Genes: NODE_2_129924_130970

8. UDP-N-acetyl-D-glucosamine:undecaprenyl-diphospho-N-acetylmuramoyl-L-alanyl-gamma-D-glutamyl-meso-2,6-diaminopimeloyl-D-alanyl-D-alanine 4-beta-N-acetylglucosaminlytransferase (rxn03408_c0), EC 2.4.1.227
   UDP-N-acetylglucosamine + Undecaprenyl-diphospho-N-acetylmuramoyl-L-alanyl-D-glutamyl-meso-2-6-diaminopimeloyl-D-alanyl-D-alanine <-> UDP + Undecaprenyl-diphospho-N-acetylmuramoyl--N-acetylglucosamine-L-ala-D-glu-meso-2-6-diaminopimeloyl-D-ala-D-ala  (cytosol)
   Genes: NODE_2_129924_130970

9. Phosphoenolpyruvate:UDP-N-acetyl-D-glucosamine 1-carboxyvinyl-transferase (rxn00461_c0), EC 2.5.1.7
   Phosphoenolpyruvate + UDP-N-acetylglucosamine -> Phosphate + UDP-N-acetylglucosamine enolpyruvate  (cytosol)
   Genes: NODE_11_88509_89759

10. UDP-N-acetylmuramate:NADP+ oxidoreductase (rxn02284_c0), EC 1.3.1.98, 1.1.1.158
   H+ + NADH + UDP-N-acetylglucosamine enolpyruvate -> NAD + UDP-MurNAc  (cytosol)
   Genes: NODE_6_171326_172198

11. UDP-N-acetylmuramate:L-alanine ligase (ADP-forming) (rxn02286_c0), EC 6.3.2.8
   ATP + L-Alanine + UDP-MurNAc -> Phosphate + H+ + ADP + UDP-N-acetylmuramoyl-L-alanine  (cytosol)
   Genes: NODE_6_120027_118687

12. UDP-N-acetylmuramate:NADP+ oxidoreductase (rxn02285_c0), EC 1.3.1.98, 1.1.1.158
   H+ + NADPH + UDP-N-acetylglucosamine enolpyruvate -> NADP + UDP-MurNAc  (cytosol)
   Genes: NODE_6_171326_172198

13. D-AlanineD-Alanine ligase (ADP-forming) (rxn00851_c0), EC 6.3.2.4
   ATP + 2 D-Alanine -> Phosphate + H+ + ADP + Ala-Ala  (cytosol)
   Genes: NODE_1_565116_566138

14. UDP-N-acetylmuramoyl-L-alanyl-D-glutamyl-L-lysine:alanyl-D-alanine ligase (ADP-forming) (rxn03140_c0), EC 6.3.2.10
   ATP + Ala-Ala + UDP-N-acetylmuramoyl-L-alanyl-D-glutamyl-L-lysine -> Phosphate + H+ + ADP + UDP-N-acetylmuramoyl-L-alanyl-D-glutamyl-L-lysyl-D-alanyl-D-alanine  (cytosol)
   Genes: NODE_1_566184_567548